EMBL GEMs Bacillus megaterium NBRC 15308 ATCC 14581: Galactose metabolism
Organism: Bacillus megaterium NBRC 15308 ATCC 14581
4 reactions and 3 genes.
The model file names no subsystems; reactions are grouped by the subsystem or pathway that their identifiers have in BiGG, VMH, KEGG or MetaCyc, so a group may be only a fragment of its pathway.

- Alpha-D-Galactose 1-phosphate + H+ + UTP <=> Diphosphate + UDPgalactose in the cytosol. Galactose 1 phosphate uridylyltransferase (EC 2.7.7.64), encoded by EQG57_RS06440 or galT.
- H2O + Raffinose => D-Galactose + Sucrose in the cytosol. Raffinose galactohydrolase (EC 3.2.1.22), encoded by EQG57_RS02380.
- H2O + Tryptophanyl-beta-D-glucuronide => D-Glucuronate + H+ + L-Tryptophan in the cytosol. Beta-glucuronidase (tryptophanyl), no gene assigned.
- L-Tryptophan + UDP-D-glucuronate <=> UDP + Tryptophanyl-beta-D-glucuronide in the cytosol. Glucuronosyltransferase (tryptophanyl), no gene assigned.

Genes: EQG57_RS06440, galT, EQG57_RS02380